Cardiolipin Biosynthesis CL(a-13:0/a-15:0/17:0/i-21:0) (SMP0411290)

Organism: Mus musculus
Category: Metabolite Pathway / Metabolic

Description:
Cardiolipin (CL) is an important component of the inner mitochondrial membrane where it constitutes about 20% of the total lipid composition. It is essential for the optimal function of numerous enzymes that are involved in mitochondrial energy metabolism (Wikipedia). Cardiolipin biosynthesis occurs mainly in the mitochondria, but there also exists an alternative synthesis route for CDP-diacylglycerol that takes place in the endoplasmic reticulum. This second route may supplement this pathway. All membrane-localized enzymes are coloured dark green in the image. First, dihydroxyacetone phosphate (or glycerone phosphate) from glycolysis is used by the cytosolic enzyme glycerol-3-phosphate dehydrogenase [NAD(+)] to synthesize sn-glycerol 3-phosphate. Second, the mitochondrial outer membrane enzyme glycerol-3-phosphate acyltransferase esterifies an acyl-group to the sn-1 position of sn-glycerol 3-phosphate to form 1-acyl-sn-glycerol 3-phosphate (lysophosphatidic acid or LPA). Third, the enzyme 1-acyl-sn-glycerol-3-phosphate acyltransferase converts LPA into phosphatidic acid (PA or 1,2-diacyl-sn-glycerol 3-phosphate) by esterifying an acyl-group to the sn-2 position of the glycerol backbone. PA is then transferred to the inner mitochondrial membrane to continue cardiolipin synthesis. Fourth, magnesium-dependent phosphatidate cytidylyltransferase catalyzes the conversion of PA into CDP-diacylglycerol. Fifth, CDP-diacylglycerol--glycerol-3-phosphate 3-phosphatidyltransferase synthesizes phosphatidylglycerophosphate (PGP). Sixth, phosphatidylglycerophosphatase and protein-tyrosine phosphatase dephosphorylates PGP to form phosphatidylglycerol (PG). Last, cardiolipin synthase catalyzes the synthesis of cardiolipin by transferring a phosphatidyl group from a second CDP-diacylglycerol to PG. It requires a divalent metal cation cofactor.

References:
PMID 3027100, PMID 3755721, PMID 3015943, PMID 1721057, PMID 16682971, PMID 16141072